SRR9222308.asm1 (Gibbons-Lab/2021_microbiome_course_data): Transport, Outer Membrane Porin
Organism: an organism or community that the file does not name
82 reactions and 7 genes.
The model file names no subsystems; reactions are grouped by the subsystem or pathway that their identifiers have in BiGG, VMH, KEGG or MetaCyc, so a group may be only a fragment of its pathway.

1. 23cAMP transport via diffusion (extracellular to periplasm) (23CAMPtex)
   2',3'-Cyclic AMP [extracellular space] <=> 2',3'-Cyclic AMP [periplasm]
   MetaNetX MNXR94718

2. 23cCMP transport via diffusion (extracellular to periplasm) (23CCMPtex)
   2',3'-Cyclic CMP [extracellular space] <=> 2',3'-Cyclic CMP [periplasm]
   MetaNetX MNXR94720

3. 23cGMP transport via diffusion (extracellular to periplasm) (23CGMPtex)
   2',3'-Cyclic GMP [extracellular space] <=> 2',3'-Cyclic GMP [periplasm]
   MetaNetX MNXR94721

4. 23cUMP transport via diffusion (extracellular to periplasm) (23CUMPtex)
   2',3'-Cyclic UMP [extracellular space] <=> 2',3'-Cyclic UMP [periplasm]
   MetaNetX MNXR94726

5. 4-aminobutyrate transport via diffusion (extracellular to periplasm) (ABUTtex)
   4-Aminobutanoate [extracellular space] <=> 4-Aminobutanoate [periplasm]
   Rhea 35035, 35036; MetaNetX MNXR94993

6. N-Acetyl-D-glucosamine transport via diffusion (extracellular to periplasm) (ACGAtex)
   N-Acetyl-D-glucosamine [extracellular space] <=> N-Acetyl-D-glucosamine [periplasm]
   MetaNetX MNXR95252

7. Acetate transport via diffusion (extracellular to periplasm) (ACtex)
   Acetate [extracellular space] <=> Acetate [periplasm]
   Rhea 27814, 27815; MetaNetX MNXR95431

8. Adenine transport via diffusion (extracellular to periplasm) (ADEtex)
   Adenine [extracellular space] <=> Adenine [periplasm]
   MetaNetX MNXR95445

9. AEP transport via diffusion extracellular to periplasm (AEPtex)
   2-Aminoethylphosphonate [extracellular space] <=> 2-Aminoethylphosphonate [periplasm]
   MetaNetX MNXR95499

10. D-alanyl-D-alanine (DalaDala) transport via diffusion (extracellular to periplasm) (ALAALAtex)
   D-Alanyl-D-alanine [extracellular space] <=> D-Alanyl-D-alanine [periplasm]
   MetaNetX MNXR95679

11. L-alanine transport via diffusion (extracellular to periplasm) (ALAtex)
   L-Alanine [extracellular space] <=> L-Alanine [periplasm]
   MetaNetX MNXR95706

12. Allose transport via diffusion (extracellular to periplasm) (ALLtex)
   D-Allose [extracellular space] <=> D-Allose [periplasm]
   MetaNetX MNXR95776

13. GlcNAc-anhMurNAc transport via diffusion (extracellular to periplasm) (ANHGMtex)
   N-Acetyl-D-glucosamine(anhydrous)N-Acetylmuramic acid [extracellular space] <=> N-Acetyl-D-glucosamine(anhydrous)N-Acetylmuramic acid [periplasm]
   MetaNetX MNXR95839

14. Arbutin transport via diffusion (extracellular to periplasm) (ARBTtex)
   Arbutin [extracellular space] => Arbutin [periplasm]
   Rhea 35023, 35024; MetaNetX MNXR95933

15. L-arginine transport via diffusion (extracellular to periplasm) (ARGtex)
   L-Arginine [extracellular space] <=> L-Arginine [periplasm]
   Rhea 32143, 32144; MetaNetX MNXR95951

16. L-asparagine transport via diffusion (extracellular to periplasm) (ASNtex)
   L-Asparagine [extracellular space] <=> L-Asparagine [periplasm]
   MetaNetX MNXR96069

17. Calcium (Ca+2) transport via diffusion (extracellular to periplasm) (CA2tex), EC 3.6.3.8
   Calcium [extracellular space] <=> Calcium [periplasm]
   Genes: k79_94_9
   Rhea 29671, 29672; MetaNetX MNXR96436

18. Cadmium (Cd+2) transport via diffusion (extracellular to periplasm) (CD2tex)
   Cadmium [extracellular space] <=> Cadmium [periplasm]
   Rhea 28707, 28708; MetaNetX MNXR96499

19. Chitobiose transport via diffusion (extracellular to periplasm) (CHTBStex)
   N,N'-diacetylchitobiose [extracellular space] <=> N,N'-diacetylchitobiose [periplasm]
   MetaNetX MNXR138171

20. Chloramphenicol transport via diffusion (extracellular to periplasm) (CMtex)
   Chloramphenicol [extracellular space] <=> Chloramphenicol [periplasm]
   Rhea 35287, 35288; MetaNetX MNXR96808

21. CO2 transport via diffusion (extracellular to periplasm) (CO2tex)
   CO2 [extracellular space] <=> CO2 [periplasm]
   Genes: none (spontaneous)
   MetaNetX MNXR96810

22. L-carnitine transport via diffusion (extracellular to periplasm) (CRNtex)
   L-Carnitine [extracellular space] <=> L-Carnitine [periplasm]
   Rhea 34959, 34960; MetaNetX MNXR96906

23. Cytidine transport via diffusion (extracellular to periplasm) (CYTDtex)
   Cytidine [extracellular space] <=> Cytidine [periplasm]
   MetaNetX MNXR97043

24. DAMP transport via diffusion (extracellular to periplasm) (DAMPtex)
   DAMP [extracellular space] <=> DAMP [periplasm]
   MetaNetX MNXR97136

25. DCMP transport via diffusion (extracellular to periplasm) (DCMPtex)
   DCMP [extracellular space] <=> DCMP [periplasm]
   MetaNetX MNXR97186

26. 2-dehydro-3-deoxy-D-gluconate transport via diffusion (extracellular to periplasm) (DDGLCNtex)
   2-Dehydro-3-deoxy-D-gluconate [extracellular space] <=> 2-Dehydro-3-deoxy-D-gluconate [periplasm]
   MetaNetX MNXR138208

27. DTMP transport via diffusion (extracellular to periplasm) (DTMPtex)
   DTMP [extracellular space] <=> DTMP [periplasm]
   MetaNetX MNXR97806

28. DUMP transport via diffusion (extracellular to periplasm) (DUMPtex)
   DUMP [extracellular space] <=> DUMP [periplasm]
   MetaNetX MNXR97813

29. Iron (II) transport via diffusion (extracellular to periplasm) (FE2tex)
   Fe2+ [extracellular space] <=> Fe2+ [periplasm]
   Genes: k79_67_81
   Rhea 28486, 28487; MetaNetX MNXR99505

30. Glycero-3-phosphocholine transport via diffusion (extracellular to periplasm) (G3PCtex)
   Sn-Glycero-3-phosphocholine [extracellular space] <=> Sn-Glycero-3-phosphocholine [periplasm]
   Rhea 32911, 32912; MetaNetX MNXR99874

31. Glycero-3-phosphoethanolamine transport via diffusion (extracellular to periplasm) (G3PEtex)
   Sn-Glycero-3-phosphoethanolamine [extracellular space] <=> Sn-Glycero-3-phosphoethanolamine [periplasm]
   MetaNetX MNXR99884

32. Glycerophoglycerol transport via diffusion (extracellular to periplasm) (G3PGtex)
   Glycerophosphoglycerol [extracellular space] <=> Glycerophosphoglycerol [periplasm]
   MetaNetX MNXR99886

33. Glycero-3-phospho-1-inositol transport via diffusion (extracellular to periplasm) (G3PItex)
   Sn-Glycero-3-phospho-1-inositol [extracellular space] <=> Sn-Glycero-3-phospho-1-inositol [periplasm]
   Rhea 32915, 32916; MetaNetX MNXR99888

34. Glycerophosphserine transport via diffusion (extracellular to periplasm) (G3PStex)
   Glycerophosphoserine [extracellular space] <=> Glycerophosphoserine [periplasm]
   MetaNetX MNXR99893

35. D-glucuronat transport via diffusion (extracellular to periplasm) (GLCURtex)
   D-Glucuronate [extracellular space] <=> D-Glucuronate [periplasm]
   MetaNetX MNXR100235

36. L-glutamine transport via diffusion (extracellular to periplasm) (GLNtex)
   L-Glutamine [extracellular space] <=> L-Glutamine [periplasm]
   MetaNetX MNXR100259

37. Glycine betaine transport via diffusion (extracellular to periplasm) (GLYBtex)
   Glycine betaine [extracellular space] <=> Glycine betaine [periplasm]
   Rhea 28943, 28944; MetaNetX MNXR100317

38. Glycerol-2-phosphate transport via diffusion (extracellular to periplasm) (GLYC2Ptex)
   Glycerol 2-phosphate [extracellular space] <=> Glycerol 2-phosphate [periplasm]
   MetaNetX MNXR100319

39. Glycine transport via diffusion (extracellular to periplasm) (GLYtex)
   Glycine [extracellular space] <=> Glycine [periplasm]
   MetaNetX MNXR100371

40. Guanosine transport via diffusion (extracellular to periplasm) (GSNtex)
   Guanosine [extracellular space] <=> Guanosine [periplasm]
   MetaNetX MNXR100433

41. H2O transport via diffusion (extracellular to periplasm) (H2Otex)
   H2O [extracellular space] <=> H2O [periplasm]
   Genes: none (spontaneous)
   Rhea 29667, 29668; MetaNetX MNXR98641

42. H2s transport via diffusion (extracellular to periplasm) (H2Stex)
   Hydrogen sulfide [extracellular space] <=> Hydrogen sulfide [periplasm]
   MetaNetX MNXR100494

43. Hydrogen transport via diffusion (extracellular to periplasm) (H2tex)
   Hydrogen [extracellular space] <=> Hydrogen [periplasm]
   Genes: k79_74_102 and k79_74_103 and k79_74_111
   MetaNetX MNXR100495

44. Mercury (Hg+2) transport via diffusion (extracellular to periplasm) (HG2tex)
   Mercury charged 2 [extracellular space] <=> Mercury charged 2 [periplasm]
   Rhea 32815, 32816; MetaNetX MNXR100625

45. L-histidine transport via diffusion (extracellular to periplasm) (HIStex)
   L-Histidine [extracellular space] <=> L-Histidine [periplasm]
   MetaNetX MNXR100649

46. Inositol transport via diffusion (extracellular to periplasm) (INSTtex)
   Myo-Inositol [extracellular space] <=> Myo-Inositol [periplasm]
   Rhea 32867, 32868; MetaNetX MNXR100848

47. L-alanyl-L-glutamate transport via diffusion (extracellular to periplasm) (LALALGLUtex)
   L-alanine-L-glutamate [extracellular space] <=> L-alanine-L-glutamate [periplasm]
   Rhea 35135, 35136; MetaNetX MNXR101005

48. Lactose transport via diffusion (extracellular to periplasm) (LCTStex)
   Lactose [extracellular space] <=> Lactose [periplasm]
   MetaNetX MNXR101027

49. L-lysine transport via diffusion (extracellular to periplasm) (LYStex)
   L-Lysine [extracellular space] <=> L-Lysine [periplasm]
   MetaNetX MNXR101269

50. 2-O-alpha-mannosyl-D-glycerate transport via diffusion (extracellular to periplasm) (MANGLYCtex)
   2(alpha-D-Mannosyl)-D-glycerate [extracellular space] <=> 2(alpha-D-Mannosyl)-D-glycerate [periplasm]
   MetaNetX MNXR101395

51. D-mannose transport via diffusion (extracellular to periplasm) (MANtex)
   D-Mannose [extracellular space] <=> D-Mannose [periplasm]
   MetaNetX MNXR101402

52. Methanol transport via diffusion (extracellular to periplasm) (MEOHtex)
   Methanol [extracellular space] <=> Methanol [periplasm]
   Genes: none (spontaneous)
   Rhea 34871, 34872; MetaNetX MNXR101464

53. D-methionine transport via diffusion (extracellular to periplasm) (METDtex)
   D-Methionine [extracellular space] <=> D-Methionine [periplasm]
   Rhea 34911, 34912; MetaNetX MNXR101473

54. Magnesium (Mg+2) transport via diffusion (extracellular to periplasm) (MG2tex)
   Magnesium [extracellular space] <=> Magnesium [periplasm]
   Genes: k79_67_62
   Rhea 29827, 29828; MetaNetX MNXR101507

55. Ammonia transport via diffusion (extracellular to periplasm) (NH4tex)
   Ammonium [extracellular space] <=> Ammonium [periplasm]
   Genes: none (spontaneous)
   Rhea 28747, 28748; MetaNetX MNXR101950

56. Nickel transport via diffusion (extracellular to periplasm) (NI2tex)
   Nickel [extracellular space] <=> Nickel [periplasm]
   Rhea 29831, 29832; MetaNetX MNXR101958

57. NMN transport via diffusion (extracellular to periplasm) (NMNtex)
   NMN [extracellular space] <=> NMN [periplasm]
   Rhea 28482, 28483; MetaNetX MNXR101972

58. Nitrite transport via diffusion (extracellular to periplasm) (NO2tex)
   Nitrite [extracellular space] <=> Nitrite [periplasm]
   Rhea 28983, 28984; MetaNetX MNXR101912

59. Nitrate transport via diffusion (extracellular to periplasm) (NO3tex)
   Nitrate [extracellular space] <=> Nitrate [periplasm]
   Rhea 34923, 34924; MetaNetX MNXR101992

60. Oxygen transport via diffusion (extracellular to periplasm) (O2tex)
   O2 [extracellular space] <=> O2 [periplasm]
   Genes: none (spontaneous)
   MetaNetX MNXR102090

61. Ornithine transport via diffusion (extracellular to periplasm) (ORNtex)
   Ornithine [extracellular space] <=> Ornithine [periplasm]
   MetaNetX MNXR102223

62. Phenethylacetaldehyde transport via diffusion (extracellular to periplasm) (PACALDtex)
   Phenylacetaldehyde [extracellular space] <=> Phenylacetaldehyde [periplasm]
   MetaNetX MNXR102312

63. Phenethylamine transport via diffusion (extracellular to periplasm) (PEAMNtex)
   Phenethylamine [extracellular space] <=> Phenethylamine [periplasm]
   Rhea 29743, 29744; MetaNetX MNXR102462

64. L-Prolinylglycine transport via diffusion (extracellular to periplasm) (PROGLYtex)
   L-Prolinylglycine [extracellular space] <=> L-Prolinylglycine [periplasm]
   MetaNetX MNXR103191

65. L-proline transport via diffusion (extracellular to periplasm) (PROtex)
   L-Proline [extracellular space] <=> L-Proline [periplasm]
   MetaNetX MNXR103213

66. Pseudouridine transport via diffusion (extracellular to periplasm) (PSURItex)
   Pseudouridine [extracellular space] <=> Pseudouridine [periplasm]

67. Putrescine transport via diffusion (extracellular to periplasm) (PTRCtex)
   Putrescine [extracellular space] <=> Putrescine [periplasm]
   MetaNetX MNXR103339

68. Ribose 5-phosphate transport via diffusion (extracellular to periplasm) (R5Ptex)
   Alpha-D-Ribose 5-phosphate [extracellular space] <=> Alpha-D-Ribose 5-phosphate [periplasm]
   MetaNetX MNXR103411

69. Raffinose transport transport via diffusion extracellular to periplasm (RAFFtex)
   Raffinose [extracellular space] <=> Raffinose [periplasm]
   MetaNetX MNXR103418

70. Selenate transport via diffusion (extracellular to periplasm) (SELtex)
   Selenate [extracellular space] <=> Selenate [periplasm]
   Rhea 34887, 34888; MetaNetX MNXR104327

71. Selenite transport via diffusion (extracellular to periplasm) (SLNTtex)
   Selenite [extracellular space] <=> Selenite [periplasm]
   Rhea 34891, 34892; MetaNetX MNXR104325

72. Sulfite transport via diffusion (extracellular to periplasm) (SO3tex)
   Sulfite [extracellular space] <=> Sulfite [periplasm]
   MetaNetX MNXR104460

73. Sulfate transport via diffusion (extracellular to periplasm) (SO4tex)
   Sulfate [extracellular space] <=> Sulfate [periplasm]
   Genes: k79_104_54
   Rhea 34983, 34984; MetaNetX MNXR104469

74. Sucrose transport transport via diffusion (extracellular to periplasm) (SUCRtex)
   Sucrose [extracellular space] <=> Sucrose [periplasm]
   MetaNetX MNXR104641

75. D Tagatose transport via diffusion extracellular to periplasm (TAGtex)
   D-Tagatose [extracellular space] <=> D-Tagatose [periplasm]
   MetaNetX MNXR104707

76. Tetrathionate transport via diffusion extracellular to periplasm (TETtex)
   Tetrathionate [extracellular space] <=> Tetrathionate [periplasm]
   MetaNetX MNXR104796

77. Phospho-L-threonine transport via diffusion (extracellular to periplasm) (THRPtex)
   L-Threonine O-3-phosphate [extracellular space] <=> L-Threonine O-3-phosphate [periplasm]
   MetaNetX MNXR104845

78. Trehalose transport via diffusion (extracellular to periplasm) (TREtex)
   Trehalose [extracellular space] <=> Trehalose [periplasm]
   Rhea 17629, 17630; MetaNetX MNXR104933

79. UDPglucose transport via diffusion (extracellular to periplasm) (UDPGtex)
   UDPglucose [extracellular space] <=> UDPglucose [periplasm]
   MetaNetX MNXR143086

80. Uric acid transport (URATEtex)
   Urate [extracellular space] <=> Urate [periplasm]

81. Uracil transport via diffusion (extracellular to periplasm) (URAtex)
   Uracil [extracellular space] <=> Uracil [periplasm]
   Rhea 27318, 27319; MetaNetX MNXR105147

82. D-xylose transport via diffusion (extracellular to periplasm) (XYLtex)
   D-Xylose [extracellular space] <=> D-Xylose [periplasm]
   MetaNetX MNXR105270